Model Exported from COBRA Toolbox (emilpaulitz/PCM): MetaCyc:pyridoxal 5'-phosphate salvage II (plants)
Organism: an organism or community that the file does not name
8 reactions and 2 genes.

- Adenosine 5-triphosphate + H+, proton + Pyridoxal + 0.447505 prot_standard => Adenosine 5-diphosphate + Pyridoxal phosphate in the chloroplast. ATP:pyridoxal 5'-phosphotransferase (EC 2.7.1.35), no gene assigned. Imported from aragem model, gpr from Uniprot
- H2O, water + O2, oxygen + H+, proton + Pyridoxamine phosphate + 0.499798 prot_Q9LTX3 => Pyridoxal phosphate + Hydrogen peroxide + Ammonia in the chloroplast. pyridoxamine-5'-phosphate:oxygen oxidoreductase (deaminating) (EC 1.4.3.5), encoded by At5g49970. Imported from aragem model, gpr from Uniprot
- O2, oxygen + Pyridoxine phosphate + 0.499798 prot_Q9LTX3 => Pyridoxal phosphate + Hydrogen peroxide in the chloroplast. pyridoxine 5'-phosphate:oxygen oxidoreductase (EC 1.4.3.5), encoded by At5g49970. Imported from aragem model, gpr from Uniprot
- NADP+ + Pyridoxine + 3.7271 prot_Q56Y42 => NADPH + H+, proton + Pyridoxal in the chloroplast. pyridoxine:NADP+ 4-oxidoreductase (EC 1.1.1.65), encoded by At5g53580. Imported from aragem model, gpr from Uniprot
- NADPH + H+, proton + Pyridoxal + 0.756709 prot_Q56Y42 => NADP+ + Pyridoxine in the chloroplast. pyridoxine:NADP+ 4-oxidoreductase (reversible) (EC 1.1.1.65), encoded by At5g53580. Imported from aragem model, gpr from Uniprot
- Adenosine 5-triphosphate + H+, proton + Pyridoxine + 0.447505 prot_standard => Adenosine 5-diphosphate + Pyridoxine phosphate in the chloroplast. ATP:pyridoxine 5'-phosphotransferase (EC 2.7.1.35), no gene assigned. Imported from aragem model, gpr from Uniprot
- H2O, water + Pyridoxine phosphate + 0.447505 prot_standard => Orthophosphate + 2 H+, proton + Pyridoxine in the chloroplast. pyridoxine-5'-phosphate phosphohydrolase (EC 3.1.3.74), no gene assigned. Imported from aragem model, gpr from Uniprot
- Adenosine 5-triphosphate + H+, proton + Pyridoxamine + 0.447505 prot_standard => Adenosine 5-diphosphate + Pyridoxamine phosphate in the chloroplast. ATP:pyridoxal 5'-phosphotransferase (EC 2.7.1.35), no gene assigned. Imported from aragem model, gpr from Uniprot

Genes: At5g49970, At5g53580